AGORA2 Enterococcus faecium UAA1023: Thiamine metabolism
Organism: Enterococcus faecium UAA1023
5 reactions and 6 genes.

- 4-Amino-5-hydroxymethyl-2-methylpyrimidine + ATP -> 4-Amino-2-methyl-5-phosphomethylpyrimidine + ADP + H+ in the cytosol. hydroxymethylpyrimidine kinase (ATP) (EC 2.7.1.49), encoded by U9U_RS17780.
- 4-Amino-2-methyl-5-phosphomethylpyrimidine + ATP -> 2-Methyl-4-amino-5-hydroxymethylpyrimidine diphosphate + ADP in the cytosol. phosphomethylpyrimidine kinase (EC 2.7.4.7), encoded by 1158549.3.2618_18.peg.
- Adenylyl-[ThiS protein] + S-sulfanylcysteine-[IscS protein] + NADPH <-> AMP + HS-[IscS protein] + NADP+ + Thiocarboxy-[ThiS protein] in the cytosol. tRNA uracil 4-sulfurtransferase, encoded by 1158549.3.1096_15.peg.
- ATP + L-cysteine + 1-deoxy-D-xylulose 5-phosphate + L-tyrosine -> 4-Hydroxy-benzyl alcohol + 4-Methyl-5-(2-phosphoethyl)-thiazole + L-alanine + AMP + CO2 + H2O + H+ + Diphosphate in the cytosol. thiazole phosphate synthesis, encoded by unknown genes and (U9U_RS10435 or U9U_RS12205) and unknown genes.
- ATP + Thiamin -> AMP + H+ + Thiamine diphosphate in the cytosol. Thiamin Pyrophosphokinase (Ec 2.7.6.2), encoded by U9U_RS07175.

Genes: U9U_RS17780, 1158549.3.2618_18.peg, 1158549.3.1096_15.peg, U9U_RS10435, U9U_RS12205, U9U_RS07175